AGORA2 Streptococcus mutans TCI 239: Inositol phosphate metabolism
Organism: Streptococcus mutans TCI 239
6 reactions and 6 genes.

1. ATP:1D-Myo-Inositol-1, 3, 4, 6-Tetrakisphosphate 5-Phosphotransferase, EC 2.7.1.140
   ATP + myo-inositol 1,3,4,6-tetrakisphosphate(8-) => ADP + H+ + myo-inositol 1,3,4,5,6-pentakisphosphate(10-)  (cytosol)
   Genes: WP_002262465.1 or KAK_RS0100505 or KAK_RS0106655
   Rhea 12720; KEGG R03478

2. myo-Inositol-hexakisphosphate 6-phosphohydrolase
   H2O + myo-inositol hexakisphosphate(12-) <=> myo-inositol 1,3,4,5,6-pentakisphosphate(10-) + phosphate  (cytosol)
   Genes: KAK_RS0105665

3. Myo-Inositol 1-Phosphatase, EC 3.1.3.25
   H2O + 1D-myo-inositol 1-phosphate(2-) => myo-inositol + phosphate  (cytosol)
   Genes: KAK_RS0105125
   Rhea 27673; KEGG R01185; MetaNetX MNXR101570

4. Myo-Inositol 3-Phosphatase, EC 3.1.3.25
   H2O + 1D-myo-inositol 3-phosphate(2-) => myo-inositol + phosphate  (cytosol)
   Genes: KAK_RS0105125
   Rhea 30742; KEGG R01187; MetaNetX MNXR101574

5. Myo-Inositol 4-Phosphatase, EC 3.1.3.25
   H2O + 1D-myo-inositol 4-phosphate(2-) => myo-inositol + phosphate  (cytosol)
   Genes: KAK_RS0105125
   Rhea 30738; KEGG R01186; MetaNetX MNXR101579

6. ATP:1-phosphatidyl-1D-myo-inositol-4-phosphate 5-phosphotransferase
   ATP + 1-phosphatidyl-1D-myo-inositol 4-phosphate(3-) <=> ADP + H+ + phosphatidylinositol 4,5-bisphosphate  (cytosol)
   Genes: WP_002261939.1

Genes: WP_002262465.1, KAK_RS0100505, KAK_RS0106655, KAK_RS0105125, KAK_RS0105665, WP_002261939.1